One subsystem of 1496.5997.PATRIC.KEGGprot.bhi (csbl/cdifficile_diet_interactions), a genome-scale metabolic model of an organism or community that the file does not name: 58 reactions and 55 genes.
The model file names no subsystems; reactions are grouped by the subsystem or pathway that their identifiers have in BiGG, VMH, KEGG or MetaCyc, so a group may be only a fragment of its pathway.
Identifiers like ctc:CTC_01706 are KEGG genes, often of other species, which seem to stand in for this genome's matching genes.

1. CARBPSYN-RXN, EC 6.3.5.5
   H2CO3 + H2O + 2 ATP + L-Glutamine => Carbamoylphosphate + 2 ADP + Phosphate + L-Glutamate + 2 H+  (cytosol)
   Genes: ctc:CTC_01706 or cdf:CD630_35880 or cdf:CD630_35900 or cdf:CD630_35890 or cdf:CD630_35910 or haxi:HAALTHF_04080n

2. OPRT, EC 2.4.2.10
   Orotidylic acid + PPi + H+ <=> PRPP + Orotate  (cytosol)
   Genes: cdf:CD630_01870

3. UMP diphosphorylase, EC 2.4.2.9
   Uracil + PRPP => PPi + H+ + UMP  (cytosol)
   Genes: cdf:CD630_25950 or cdf:CD630_34790

4. Ump Kinase, EC 2.7.4.14, 2.7.4.22, 2.7.4.4
   UMP + ATP + H+ <=> UDP + ADP  (cytosol)
   Genes: cdf:CD630_21380 or cdc:CD196_1736

5. Rxnqt-4150, EC 3.1.3.5
   H2O + UMP => Phosphate + Uridine  (cytosol)
   Genes: csh:Closa_3590 or caqu:CAQU_08040 or tco:Theco_1499 or cdf:CD630_25370 or cck:Ccar_23420

6. ITP:uridine 5'-phosphotransferase, EC 2.7.1.48
   ITP + Uridine <=> H+ + IDP + UMP  (cytosol)
   Genes: cdf:CD630_05570 or ial:IALB_0134

7. ITP:cytidine 5'-phosphotransferase, EC 2.7.1.48
   ITP + Cytidine <=> CMP + H+ + IDP  (cytosol)
   Genes: cdf:CD630_05570 or ial:IALB_0134

8. dUTP:uridine 5'-phosphotransferase, EC 2.7.1.48
   Uridine + dUTP <=> dUDP + H+ + UMP  (cytosol)
   Genes: cdf:CD630_05570 or ial:IALB_0134

9. dGTP:uridine 5'-phosphotransferase, EC 2.7.1.48
   dGTP + Uridine <=> H+ + UMP + dGDP  (cytosol)
   Genes: cdf:CD630_05570 or ial:IALB_0134

10. GTP:uridine 5'-phosphotransferase, EC 2.7.1.48
   GTP + Uridine <=> GDP + H+ + UMP  (cytosol)
   Genes: cdf:CD630_05570 or ial:IALB_0134

11. UTP:uridine 5'-phosphotransferase, EC 2.7.1.48
   UTP + Uridine <=> UDP + H+ + UMP  (cytosol)
   Genes: cdf:CD630_05570 or ial:IALB_0134

12. dCTP:uridine 5'-phosphotransferase, EC 2.7.1.48
   Uridine + dCTP <=> H+ + UMP + dCDP  (cytosol)
   Genes: cdf:CD630_05570 or ial:IALB_0134

13. dTTP:uridine 5'-phosphotransferase, EC 2.7.1.48
   Uridine + TTP <=> H+ + UMP + dTDP  (cytosol)
   Genes: cdf:CD630_05570 or ial:IALB_0134

14. ATP:uridine 5'-phosphotransferase, EC 2.7.1.48
   ATP + Uridine <=> ADP + H+ + UMP  (cytosol)
   Genes: cdf:CD630_05570 or ial:IALB_0134

15. dATP:uridine 5'-phosphotransferase, EC 2.7.1.48
   dATP + Uridine <=> H+ + UMP + dADP  (cytosol)
   Genes: cdf:CD630_05570 or ial:IALB_0134

16. dATP:cytidine 5'-phosphotransferase, EC 2.7.1.48
   dATP + Cytidine <=> CMP + H+ + dADP  (cytosol)
   Genes: cdf:CD630_05570 or ial:IALB_0134

17. dTTP:cytidine 5'-phosphotransferase, EC 2.7.1.48
   TTP + Cytidine <=> dTDP + CMP + H+  (cytosol)
   Genes: cdf:CD630_05570 or ial:IALB_0134

18. Thymidylate Kinase, EC 2.7.4.12, 2.7.4.13, 2.7.4.9
   ATP + H+ + dTMP <=> ADP + dTDP  (cytosol)
   Genes: cdf:CD630_35500

19. Cytidylate Kinase, EC 2.7.4.14, 2.7.4.25
   ATP + H+ + dCMP <=> dCDP + ADP  (cytosol)
   Genes: cdc:CD196_1736

20. dCTP:cytidine 5'-phosphotransferase, EC 2.7.1.48
   dCTP + Cytidine <=> CMP + H+ + dCDP  (cytosol)
   Genes: cdf:CD630_05570 or ial:IALB_0134

21. dGTP:cytidine 5'-phosphotransferase, EC 2.7.1.48
   dGTP + Cytidine <=> CMP + H+ + dGDP  (cytosol)
   Genes: cdf:CD630_05570 or ial:IALB_0134

22. dUTP:cytidine 5'-phosphotransferase, EC 2.7.1.48
   dUTP + Cytidine <=> CMP + H+ + dUDP  (cytosol)
   Genes: cdf:CD630_05570 or ial:IALB_0134

23. Uridine:Phosphate Alpha-D-Ribosyltransferase, EC 2.4.2.2, 2.4.2.3
   Phosphate + Uridine <=> Uracil + Ribose 1-phosphate  (cytosol)
   Genes: pdc:CDIF630_01374 or cdf:CD630_16600

24. deoxyuridine:orthophosphate 2-deoxy-D-ribosyltransferase, EC 2.4.2.1, 2.4.2.23, 2.4.2.3
   Deoxyuridine + Phosphate <=> Uracil + deoxyribose-1-phosphate  (cytosol)
   Genes: cdc:CD196_1084 or ols:Olsu_1422 or pdc:CDIF630_01374

25. Thymidine:Phosphate Deoxy-Alpha-D-Ribosyltransferase, EC 2.4.2.2, 2.4.2.4
   Phosphate + Thymidine <=> deoxyribose-1-phosphate + Thymine  (cytosol)
   Genes: pdc:CDIF630_01374 or cdf:CD630_16600

26. 5-Methylcytosine aminohydrolase, EC 3.5.4.1
   5-Methylcytosine + H2O + H+ <=> Thymine + NH3  (cytosol)
   Genes: loki:Lokiarch_40350

27. Cytidine:orthophosphate alpha-D-ribosyltransferase, EC 2.4.2.2
   Cytosine + Ribose 1-phosphate => Phosphate + Cytidine  (cytosol)
   Genes: pdc:CDIF630_01374 or cdf:CD630_16600

28. UTP:cytidine 5'-phosphotransferase, EC 2.7.1.48
   UTP + Cytidine <=> UDP + CMP + H+  (cytosol)
   Genes: cdf:CD630_05570 or ial:IALB_0134

29. ATP:cytidine 5'-phosphotransferase, EC 2.7.1.-, 2.7.1.213, 2.7.1.48
   ATP + Cytidine <=> ADP + CMP + H+  (cytosol)
   Genes: cdf:CD630_05570 or ial:IALB_0134

30. GTP:cytidine 5'-phosphotransferase, EC 2.7.1.-, 2.7.1.48
   GTP + Cytidine <=> GDP + CMP + H+  (cytosol)
   Genes: cdf:CD630_05570 or ial:IALB_0134

31. Cytidine Deaminase, EC 3.5.4.5
   H2O + H+ + Cytidine <=> NH3 + Uridine  (cytosol)
   Genes: cdf:CD630_24380

32. (S)-Dihydroorotate:Nad+ Oxidoreductase, EC 1.3.1.14, 1.3.3.2
   S-Dihydroorotate + NAD <=> NADH + H+ + Orotate  (cytosol)
   Genes: roc:HF520_15120 or tsu:Tresu_2513 or cdf:CD630_01860 or abi:Aboo_0832

33. Cytosine aminohydrolase, EC 3.5.4.1
   Cytosine + H2O + H+ => NH3 + Uracil  (cytosol)
   Genes: loki:Lokiarch_40350

34. 2',3'-Cyclic UMP 3'-nucleotidohydrolase, EC 3.1.4.16
   2',3'-Cyclic UMP + H2O <=> 3'-UMP + H+  (cytosol)
   Genes: psor:RSJ16_04585 or psor:RSJ16_04590 or cck:Ccar_23420

35. 3'-nucleotidase (3'-UMP), EC 3.1.3.6
   H2O + 3'-UMP => Uridine + Phosphate  (cytosol)
   Genes: psor:RSJ16_04585 or psor:RSJ16_04590 or cck:Ccar_23420

36. 2',3'-Cyclic CMP 3'-nucleotidohydrolase, EC 3.1.4.16
   2',3'-Cyclic CMP + H2O <=> 3'-CMP + H+  (cytosol)
   Genes: psor:RSJ16_04585 or psor:RSJ16_04590 or cck:Ccar_23420

37. 3'-nucleotidase (3'-cMP), EC 3.1.3.6
   H2O + 3'-CMP => Cytidine + Phosphate  (cytosol)
   Genes: psor:RSJ16_04585 or psor:RSJ16_04590 or cck:Ccar_23420

38. 5'-Nucleotidase (Dcmp), EC 3.1.3.-, 3.1.3.5
   dCMP + H2O => Deoxycytidine + Phosphate  (cytosol)
   Genes: csh:Closa_3590 or caqu:CAQU_08040 or tco:Theco_1499 or cdf:CD630_25370 or cck:Ccar_23420

39. Deoxycytidine aminohydrolase, EC 3.5.4.14, 3.5.4.5
   H2O + H+ + Deoxycytidine <=> NH3 + Deoxyuridine  (cytosol)
   Genes: cdf:CD630_24380

40. Cytidine-5'-Monophosphate Phosphohydrolase, EC 3.1.3.5, 3.1.3.91
   CMP + H2O => Phosphate + Cytidine  (cytosol)
   Genes: csh:Closa_3590 or caqu:CAQU_08040 or tco:Theco_1499 or cdf:CD630_25370 or cck:Ccar_23420

41. Cytidylate Kinase, EC 2.7.4.14, 2.7.4.25
   ATP + CMP + H+ <=> CDP + ADP  (cytosol)
   Genes: cdc:CD196_1736

42. Dutp Pyrophosphatase, EC 3.6.1.19, 3.6.1.23
   dUTP + H2O => PPi + 2 H+ + dUMP  (cytosol)
   Genes: ntr:B0W44_04475 or fat:DVK85_12320 or cdf:CD630_24030 or cst:CLOST_0588

43. 5'-Nucleotidase (Dump), EC 3.1.3.5
   dUMP + H2O => Phosphate + Deoxyuridine  (cytosol)
   Genes: csh:Closa_3590 or caqu:CAQU_08040 or tco:Theco_1499 or cdf:CD630_25370 or cck:Ccar_23420

44. 5,10-Methylenetetrahydrofolate,Nadph:Dump C-Methyltransferase, EC 2.1.1.148
   5-10-Methylenetetrahydrofolate + dUMP + FADH2 <=> FAD + Tetrahydrofolate + dTMP  (cytosol)
   Genes: cdf:CD630_00540

45. 5'-nucleotidase (dTMP), EC 3.1.3.35, 3.1.3.5
   dTMP + H2O => Thymidine + Phosphate  (cytosol)
   Genes: csh:Closa_3590 or caqu:CAQU_08040 or tco:Theco_1499 or cdf:CD630_25370 or cck:Ccar_23420

46. Dcmp Aminohydrolase, EC 3.5.4.12
   H2O + H+ + dCMP <=> NH3 + dUMP  (cytosol)
   Genes: cdf:CD630_34770 or cdf:CD630_18990

47. ODCase, EC 4.1.1.23
   H+ + Orotidylic acid => CO2 + UMP  (cytosol)
   Genes: cdf:CD630_35920

48. Thioredoxin Reductase (Nadph), EC 1.6.4.5, 1.8.1.9
   trdox + NADPH + H+ <=> trdrd + NADP  (cytosol)
   Genes: cdf:CD630_23560 or mkr:MKOR_10210 or cdf:CD630_21170 or pdc:CDIF630_01876 or chy:CHY_0560 or mcht:MCHIJ_41150

49. Dihydropyrimidinase, EC 3.5.2.2
   Hydrouracil + H2O <=> H+ + 3-Ureidopropanoate  (cytosol)
   Genes: cdf:CD630_20830 or cdf:CD630_31780

50. Beta-ureidopropionase, EC 3.5.1.6
   3-Ureidopropanoate + H2O + 2 H+ => beta-Alanine + CO2 + NH3  (cytosol)
   Genes: rge:RGE_10000

51. 5,6-Dihydrothymine amidohydrolase, EC 3.5.2.2
   Dihydrothymine + H2O <=> 3-Ureidoisobutyrate + H+  (cytosol)
   Genes: cdf:CD630_20830 or cdf:CD630_31780

52. 3-Ureidoisobutyrate amidohydrolase, EC 3.5.1.6
   3-Ureidoisobutyrate + H2O + 2 H+ => L-3-Amino-isobutyrate + CO2 + NH3  (cytosol)
   Genes: rge:RGE_10000

53. Dihydroorotase, EC 3.5.2.3
   N-Carbamoyl-L-aspartate + H+ <=> H2O + S-Dihydroorotate  (cytosol)
   Genes: cdc:CD196_1398 or cdf:CD630_36430 or ful:C4N20_09200

54. Dihydroorotate Dehydrogenase (Ambiguous), EC 1.3.3.1, 1.3.98.1
   O2 + S-Dihydroorotate => H2O2 + Orotate  (cytosol)
   Genes: cdc:CD196_1941

55. P1,P4-Bis(5'-Uridyl)-Tetraphosphate Uridylohydrolase, EC 3.6.1.17
   UppppU + H2O => UTP + H+ + UMP  (cytosol)
   Genes: tth:TT_C1859

56. CTP synthase, EC 6.3.4.2
   H2O + ATP + L-Glutamine + UTP => ADP + Phosphate + L-Glutamate + CTP + 2 H+  (cytosol)
   Genes: hhm:BN341_18130

57. Utp:Ammonia Ligase (Adp-Forming), EC 6.3.4.2
   ATP + NH3 + UTP => ADP + Phosphate + CTP + 2 H+  (cytosol)
   Genes: hhm:BN341_18130

58. 3-Hydroxypropionate:Nadp+ Oxidoreductase, EC 1.1.1.-, 1.1.1.298
   Hydracrylic acid + NADP <=> NADPH + H+ + 3-Oxopropanoate  (cytosol)
   Genes: ccun:CCUN_0826

Genes: rge:RGE_10000, ctc:CTC_01706, cdf:CD630_35880, cdf:CD630_35900, cdf:CD630_35890, cdf:CD630_35910, haxi:HAALTHF_04080n, cdf:CD630_01870, cdc:CD196_1084, ols:Olsu_1422, pdc:CDIF630_01374, loki:Lokiarch_40350, cdf:CD630_21380, cdc:CD196_1736, psor:RSJ16_04585, psor:RSJ16_04590, cck:Ccar_23420, csh:Closa_3590, caqu:CAQU_08040, tco:Theco_1499, cdf:CD630_25370, ntr:B0W44_04475, fat:DVK85_12320, cdf:CD630_24030, cst:CLOST_0588, cdf:CD630_25950, cdf:CD630_34790, cdf:CD630_35920, cdf:CD630_23560, mkr:MKOR_10210, cdf:CD630_21170, pdc:CDIF630_01876, chy:CHY_0560, mcht:MCHIJ_41150, cdf:CD630_05570, ial:IALB_0134, cdf:CD630_00540, cdf:CD630_16600, roc:HF520_15120, tsu:Tresu_2513, cdf:CD630_01860, abi:Aboo_0832, cdc:CD196_1941, cdf:CD630_20830, cdf:CD630_31780, cdf:CD630_34770, cdf:CD630_18990, cdc:CD196_1398, cdf:CD630_36430, ful:C4N20_09200, cdf:CD630_35500, cdf:CD630_24380, hhm:BN341_18130, tth:TT_C1859, ccun:CCUN_0826

Subsystem: Pyrimidine metabolism